Propanoate metabolism in Chlamydomonas reinhardtii
Subsystem of creinhardtii (AuReMe/aureme_docker), a genome-scale metabolic model of Chlamydomonas reinhardtii. It holds 21 reactions and 17 genes.

1. 1-aminocyclopropane-1-carboxylate aminohydrolase (isomerizing), chloroplast, EC 3.5.99.7
   1-Aminocyclopropane-1-carboxylate + H2O <=> 2-Oxobutanoate + Ammonium  (chloroplast)
   Genes: Cre07.g319320.t1.1 or Cre07.g319400.t1.2

2. propanoyl-CoA:formate C-propanoyltransferase, chloroplast, EC 2.3.1, 2.3.1.54
   2-Oxobutanoate + CoA => Propanoyl-CoA + Formate  (chloroplast)
   Genes: Cre01.g044800.t1.2

3. 1-aminocyclopropane-1-carboxylate aminohydrolase (isomerizing), mitochondria, EC 3.5.99.7
   1-Aminocyclopropane-1-carboxylate + H2O <=> 2-Oxobutanoate + Ammonium  (mitochondria)
   Genes: Cre07.g319320.t1.1 or Cre07.g319400.t1.2

4. propanoyl-CoA:formate C-propanoyltransferase, mitochondria, EC 2.3.1, 2.3.1.54
   2-Oxobutanoate + CoA => Propanoyl-CoA + Formate  (mitochondria)
   Genes: Cre01.g044800.t1.2

5. propionyladenylate:CoA propionyltransferase
   Propionyladenylate + CoA <=> AMP + Propanoyl-CoA + H+  (mitochondria)
   Genes: Cre07.g353450.t1.2

6. ATP:propanoate adenyltransferase
   ATP + Propionate (n-C3:0) <=> Diphosphate + Propionyladenylate  (mitochondria)
   Genes: Cre07.g353450.t1.2

7. ATP:propanoate phosphotransferase, chloroplast, EC 2.7.2.15
   ATP + Propionate (n-C3:0) <=> ADP + Propanoyl phosphate  (chloroplast)
   Genes: Cre17.g709850.t1.2 or Cre09.g396700.t1.2

8. propanoyl-CoA:phosphate propanoyltransferase, chloroplast, EC 2.3.1.222, 2.3.1.8
   Propanoyl phosphate + CoA => Propanoyl-CoA + Phosphate  (chloroplast)
   Genes: (Cre17.g699000.t1.2 or Cre17.g699000.t2.1) or Cre09.g396650.t1.2

9. ATP:propanoate phosphotransferase, mitochondria, EC 2.7.2.15
   ATP + Propionate (n-C3:0) <=> ADP + Propanoyl phosphate  (mitochondria)
   Genes: Cre17.g709850.t1.2 or Cre09.g396700.t1.2

10. propanoyl-CoA:phosphate propanoyltransferase, mitochondria, EC 2.3.1.222, 2.3.1.8
   Propanoyl phosphate + CoA => Propanoyl-CoA + Phosphate  (mitochondria)
   Genes: (Cre17.g699000.t1.2 or Cre17.g699000.t2.1) or Cre09.g396650.t1.2

11. 3-Hydroxypropionyl-CoA hydro-lyase, mitochondria
   3-Hydroxypropionyl-CoA <=> Propenoyl-CoA + H2O  (mitochondria)
   Genes: Cre10.g463150.t1.1 or Cre16.g695050.t1.2 or Cre03.g190850.t1.2

12. 3-oxopropionyl-CoA:NAD+ oxidoreductase
   Malonyl-CoA + NADPH + H+ <=> 3-oxopropionyl-CoA + NADP+ + H2O  (cytosol)

13. 3-hydroxypropionyl-CoA:NADP+ oxidoreductase
   3-oxopropionyl-CoA + NADPH + H+ <=> 3-Hydroxypropionyl-CoA + NADP+  (cytosol)

14. 3-Hydroxypropionyl-CoA hydro-lyase, EC 4.2.1.116, 4.2.1.17
   3-Hydroxypropionyl-CoA <=> Propenoyl-CoA + H2O  (cytosol)
   Genes: Cre16.g695050.t1.2 or Cre02.g091850.t1.2

15. propanoyl-CoA:NADP+ 2-oxidoreductase, EC 1.3.1.-, 1.3.1.84
   Propanoyl-CoA + NADP+ <=> Propenoyl-CoA + NADPH + H+  (cytosol)

16. 3-hydroxyisobutyryl-CoA hydrolase
   3-Hydroxypropionyl-CoA + H2O => 3-Hydroxypropanoate + CoA + H+  (cytosol)
   Genes: Cre06.g278215.t1.1

17. propanoyl-CoA:NADP+ 2-oxidoreductase, nucleus, EC 1.3.1.-, 1.3.1.84
   Propanoyl-CoA + NADP+ <=> Propenoyl-CoA + NADPH + H+  (nucleus)

18. malonyl-CoA decarboxylase, EC 4.1.1.9
   Malonyl-CoA => Acetyl-CoA + CO2  (cytosol)
   Genes: Cre02.g145200.t1.1

19. Propanoate:CoA ligase (AMP-forming), cytosol
   ATP + Propionate (n-C3:0) + CoA => AMP + Diphosphate + Propanoyl-CoA  (cytosol)
   Genes: Cre01.g071662.t1.1

20. Propanoate:CoA ligase (AMP-forming), chloroplast, EC 6.2.1.17
   ATP + Propionate (n-C3:0) + CoA => AMP + Diphosphate + Propanoyl-CoA + H+  (chloroplast)
   Genes: Cre01.g055408.t1.1

21. Propanoate:CoA ligase (AMP-forming), mitochondria, EC 6.2.1.17
   ATP + Propionate (n-C3:0) + CoA => AMP + Diphosphate + Propanoyl-CoA + H+  (mitochondria)
   Genes: Cre07.g353450.t1.2

Genes: Cre07.g319320.t1.1, Cre07.g319400.t1.2, Cre07.g353450.t1.2, Cre17.g709850.t1.2, Cre09.g396700.t1.2, Cre16.g695050.t1.2, Cre02.g091850.t1.2, Cre10.g463150.t1.1, Cre03.g190850.t1.2, Cre06.g278215.t1.1, Cre02.g145200.t1.1, Cre01.g044800.t1.2, Cre17.g699000.t1.2, Cre17.g699000.t2.1, Cre09.g396650.t1.2, Cre01.g071662.t1.1, Cre01.g055408.t1.1